Gut microbiome atlas model msp_0414: genome-scale metabolic model of Duodenibacillus massiliensis (metagenomic species pangenome msp_0414)
An automatically built model of a metagenomic species pangenome from the Human Gut Microbiome Atlas. It has no gene rules.

The model has 1500 reactions, 1510 metabolites and 0 genes. Metabolites by compartment: cytosol 1363, boundary 141, extracellular 5, extracellularC 1.
The model file names no subsystems; reactions are grouped by the subsystem or pathway that their identifiers have in BiGG, VMH, KEGG or MetaCyc, so a group may be only a fragment of its pathway.

Subsystems (reactions, genes):
- Reactions with no subsystem: 455, 0
- Transport: 156, 0
- Exchange and demand reactions: 132, 0
- Purine metabolism: 69, 0
- Fatty acid biosynthesis: 41, 0
- Pyrimidine metabolism: 39, 0
- Cysteine and methionine metabolism: 24, 0
- Arginine and proline metabolism: 23, 0
- Glycine, serine and threonine metabolism: 20, 0
- Phenylalanine, tyrosine and tryptophan biosynthesis: 18, 0
- Lipopolysaccharide biosynthesis: 17, 0
- Aminoacyl-tRNA biosynthesis: 17, 0
- Glycolysis / Gluconeogenesis: 16, 0
- Starch and sucrose metabolism: 15, 0
- Porphyrin and chlorophyll metabolism: 15, 0
- Alanine, aspartate and glutamate metabolism: 15, 0
- One carbon pool by folate: 15, 0
- Glycerophospholipid metabolism: 14, 0
- Terpenoid backbone biosynthesis: 14, 0
- Pantothenate and CoA biosynthesis: 13, 0
- Nicotinate and nicotinamide metabolism: 13, 0
- Galactose metabolism: 13, 0
- Folate biosynthesis: 13, 0
- Lysine biosynthesis: 13, 0
- Ubiquinone and other terpenoid-quinone biosynthesis: 13, 0
- Thiamine metabolism: 12, 0
- Valine, leucine and isoleucine biosynthesis: 12, 0
- Histidine metabolism: 12, 0
- Pyruvate metabolism: 11, 0
- Valine, leucine and isoleucine degradation: 10, 0
- Amino sugar and nucleotide sugar metabolism: 9, 0
- Pentose and glucuronate interconversions: 9, 0
- Citrate cycle (TCA cycle): 9, 0
- Glyoxylate and dicarboxylate metabolism: 9, 0
- Pentose phosphate pathway: 9, 0
- Glycerolipid metabolism: 8, 0
- Peptidoglycan biosynthesis: 8, 0
- Riboflavin metabolism: 7, 0
- Vitamin B6 metabolism: 7, 0
- Streptomycin biosynthesis: 7, 0
- Butanoate metabolism: 7, 0
- Drug metabolism - other enzymes: 7, 0
- Nitrogen metabolism: 6, 0
- Glutathione metabolism: 6, 0
- Benzoate degradation: 6, 0
- Fatty acid elongation: 6, 0
- Propanoate metabolism: 5, 0
- Phenylalanine metabolism: 5, 0
- Fructose and mannose metabolism: 5, 0
- Methane metabolism: 4, 0
- D-Glutamine and D-glutamate metabolism: 4, 0
- beta-Alanine metabolism: 4, 0
- Tyrosine metabolism: 4, 0
- Inositol phosphate metabolism: 4, 0
- Lysine degradation: 4, 0
- Sphingolipid metabolism: 4, 0
- Aminobenzoate degradation: 4, 0
- Chloroalkane and chloroalkene degradation: 4, 0
- Sulfur metabolism: 3, 0
- Tryptophan metabolism: 3, 0
- Biotin metabolism: 3, 0
- Ascorbate and aldarate metabolism: 3, 0
- Limonene and pinene degradation: 3, 0
- alpha-Linolenic acid metabolism: 3, 0
- Nitrotoluene degradation: 3, 0
- Taurine and hypotaurine metabolism: 2, 0
- D-Alanine metabolism: 2, 0
- Carbon fixation in photosynthetic organisms: 2, 0
- Cyanoamino acid metabolism: 2, 0
- Selenocompound metabolism: 2, 0
- Caprolactam degradation: 2, 0
- adenosylcobalamin biosynthesis II (aerobic): 2, 0
- tetrahydropteridine recycling: 2, 0
- (aminomethyl)phosphonate degradation: 1, 0
- superoxide radicals degradation: 1, 0
- superpathway of chorismate metabolism: 1, 0
- S-methyl-5-thio-alpha-D-ribose 1-phosphate degradation II: 1, 0
- Synthesis and degradation of ketone bodies: 1, 0
- superpathway of (Kdo)2-lipid A biosynthesis: 1, 0
- L-lysine biosynthesis I: 1, 0
- C5-Branched dibasic acid metabolism: 1, 0
- Polyketide sugar unit biosynthesis: 1, 0
- Fatty Acid Degradation: 1, 0
- L-cysteine degradation III: 1, 0
- superpathway of seleno-compound metabolism: 1, 0
- D-Arginine and D-ornithine metabolism: 1, 0
- enterobacterial common antigen biosynthesis: 1, 0
- lactose degradation II: 1, 0
- Phenylpropanoid biosynthesis: 1, 0
- poly(ribitol phosphate) wall teichoic acid biosynthesis I (B. subtilis): 1, 0
- unsaturated, even numbered fatty acid beta-oxidation: 1, 0
- Biosynthesis of ansamycins: 1, 0
- Bisphenol degradation: 1, 0
- colanic acid building blocks biosynthesis: 1, 0
- oxalate degradation II: 1, 0
- long-chain fatty acid activation: 1, 0
- N-Glycan biosynthesis: 1, 0
- S-adenosyl-L-methionine cycle I: 1, 0
- Ether lipid metabolism: 1, 0
- Glycosphingolipid biosynthesis - ganglio series: 1, 0
- Penicillin and cephalosporin biosynthesis: 1, 0
- UREA CYCLE: 1, 0
- vancomycin resistance I: 1, 0
- Biosynthesis of unsaturated fatty acids: 1, 0
- Geraniol degradation: 1, 0
- superpathway of fatty acid biosynthesis II (plant): 1, 0
- palmitate biosynthesis I (animals and fungi): 1, 0
- superpathway of branched chain amino acid biosynthesis: 1, 0
- superpathway of methylglyoxal degradation: 1, 0
- Flavone and flavonol biosynthesis: 1, 0
- Primary bile acid biosynthesis: 1, 0
- Phosphonate and phosphinate metabolism: 1, 0
- ketogluconate metabolism: 1, 0
- ATP biosynthesis: 1, 0
- L-leucine degradation I: 1, 0

Biomass reaction Biomass_Bacteria: 54.613 H2O + 59.98 ATP + 0.001787 NAD + 4.5e-05 NADH + 0.000335 NADPH + 0.000112 NADP + 0.000168 CoA + 0.01128 NH3 + 0.000223 FAD + 0.000223 Pyridoxal phosphate + 0.000223 S-Adenosyl-L-methionine + 0.000279 Acetyl-CoA + 0.2557 L-Glutamate + 0.000223 Heme + 0.003008 Mn2+ + 0.5953 Glycine + 0.003008 Zn2+ + 0.4991 L-Alanine + 0.2091 GTP + 0.3334 L-Lysine + 0.2342 L-Aspartate + 0.000223 GSH + 0.00376 Sulfate + 0.2874 L-Arginine + 0.1298 CTP + 0.2557 L-Glutamine + 0.2097 L-Serine + 0.000223 TPP + 0.003008 Cu2+ + 0.1493 L-Methionine + 0.1401 UTP + 0.004512 Ca2+ + 0.05523 L-Tryptophan + 0.18 L-Phenylalanine + 0.134 L-Tyrosine + 3.1e-05 Malonyl-CoA + 9.8e-05 Succinyl-CoA + 0.08899 L-Cysteine + 0.000223 Tetrahydrofolate + 0.004512 Cl- + 0.4378 L-Leucine + 0.02481 dATP + 0.03327 Putrescine + 0.0921 L-Histidine + 0.000223 5-10-Methylenetetrahydrofolate + 0.2148 L-Proline + 0.2342 L-Asparagine + 0.003008 Co2+ + 0.4119 L-Valine + 0.2465 L-Threonine + 0.000223 10-Formyltetrahydrofolate + 0.000223 Chorismate + 0.000223 Riboflavin + 0.02561 dGTP + 0.007519 Mg + 0.006744 Spermidine + 0.2823 L-Isoleucine + 0.000223 5-Methyltetrahydrofolate + 0.02561 dCTP + 0.02481 TTP + 0.000223 Siroheme + 5.5e-05 Bactoprenyl diphosphate + 0.006767 Fe2+ + 0.006767 fe3 + 0.001345 two linked disacharide tripeptide murein units (uncrosslinked, middle of chain) + 0.000605 two disacharide linked murein units, tripeptide crosslinked tetrapeptide (A2pm->D-ala) (middle of chain) + 0.005381 two linked disacharide tetrapeptide murein units (uncrosslinked, middle of chain) + 0.005448 two disacharide linked murein units, tetrapeptide corsslinked tetrapeptide (A2pm->D-ala) (middle of chain) + 0.000673 three disacharide linked murein units (tetrapeptide crosslinked tetrapeptide (A2pm->D-ala) & tetrapeptide corsslinked tetrapeptide (A2pm->D-ala)) (middle of chain) => 59.81 ADP + 58.8062 Phosphate + 0.7498 PPi + 59.81 H+ + Biomass